Starch and sucrose metabolism in Clostridioides difficile M120
Subsystem of 699035.5 (emmamglass/PATHGENN), a genome-scale metabolic model of Clostridioides difficile M120. It holds 16 reactions and 30 genes.
The model file names no subsystems; reactions are grouped by the subsystem or pathway that their identifiers have in BiGG, VMH, KEGG or MetaCyc, so a group may be only a fragment of its pathway.
Identifiers like arf:AR1Y2_1023 are KEGG genes, often of other species, which seem to stand in for this genome's matching genes.

reaction | equation | compartment | EC | gene rule | PMID
R06212 | Sucrose + Protein N-pros-phosphohistidine <-> 6-Phosphosucrose + Protein histidine | cytosol | 2.7.1.69 | arf:AR1Y2_1023 or tsg:HLK68_05935 or rum:CK1_30570 or cac:CA_C0423 or lack:FLP15_11705 | -
Beta-Fructofuranosidase | H2O + 6-Phosphosucrose <-> D-glucose-6-phosphate + D-Fructose | cytosol | 3.2.1.26 | cdc:CD196_1725 | -
rxn11965 | TRHL + Protein N-pros-phosphohistidine <-> Trehalose 6-phosphate + Protein histidine | cytosol | 2.7.1.69 | cpas:Clopa_0496 or lali:LA20249_07655 or cdf:CD630_31030 or cdc:CD196_2357 or pdc:CDIF630_03341 | -
Alpha,Alpha-Trehalose-6-Phosphate Phosphoglucohydrolase | Trehalose 6-phosphate + H2O <-> ALPHA-D-GLUCOSE + 6-O-phosphonato-alpha-D-glucopyranose | cytosol | 3.2.1.122 | cdf:CD630_08640 or cdf:CD630_25090 or cdf:CD630_30600 or csr:Cspa_c24090 or cdf:CD630_30910 or elp:P12B_c3817 | -
Maltose-6'-phosphate 6-phosphoglucohydrolase | maltose-6-phosphate + H2O <-> ALPHA-D-GLUCOSE + 6-O-phosphonato-alpha-D-glucopyranose | cytosol | 3.2.1.122 | cdf:CD630_08640 or cdf:CD630_25090 or cdf:CD630_30600 or elp:P12B_c3817 | -
R06088 | H2O + Sucrose <-> FRUCTOSE + ALPHA-D-GLUCOSE | cytosol | 3.2.1.20, 3.2.1.26, 3.2.1.48 | cdc:CD196_1725 or bif:N288_07385 | -
Maltose:phosphate 1-beta-D-glucosyltransferase | beta-D-Glucose 1-phosphate + ALPHA-D-GLUCOSE -> Maltose + Phosphate | cytosol | 2.4.1.8 | cdf:CD630_21880 | -
Protein-N(pai)-phosphohistidine:sugar N(pai)-phosphotransferase | Maltose + Protein N-pros-phosphohistidine <-> maltose-6-phosphate + Protein histidine | cytosol | 2.7.1.69 | cdf:CD630_25100 or cdf:CD630_31030 or cdc:CD196_2357 or cdf:CD630_30610 or pdc:CDIF630_03341 | -
maltose glucohydrolase | H2O + Maltose <-> 2 ALPHA-D-GLUCOSE | cytosol | 3.2.1.20 | bif:N288_07385 | -
Hexokinase | ATP + FRUCTOSE <-> ADP + H+ + 6-O-phosphonato-beta-D-fructofuranose | cytosol | 2.7.1.1, 2.7.1.4 | cdc:CD196_1726 | -
Adenosine Diphosphate Glucose Pyrophosphorylase | ATP + Glucose-1-phosphate -> ADPglucose + PPi | cytosol | 2.7.7.27 | cdf:CD630_08820 or cdf:CD630_08830 | -
beta-D-Glucose 1-phosphate 1,6-phosphomutase | beta-D-Glucose 1-phosphate <-> beta-D-Glucose 6-phosphate | cytosol | 5.4.2.6 | cbe:Cbei_1772 or cdf:CD630_21890 | -
1,4-alpha-D-Glucan:orthophosphate alpha-D-glucosyltransferase | Amylose + Glucose-1-phosphate <-> Starch + Phosphate | cytosol | 2.4.1.1 | pdc:CDIF630_01005 or theu:HPC62_18380 | -
D-Glucoside glucohydrolase | D-Glucoside + H2O <-> ROH + D-Glucose | cytosol | 3.2.1.21 | now:GBF35_11770 | -
Alpha,Alpha-Trehalase (Vacuolar) | H2O + TRHL <-> 2 D-Glucose | cytosol | 3.2.1.28 | msv:Mesil_0668 | -
Cellobiose Glucohydrolase | CELB + H2O <-> 2 beta-D-Glucose | cytosol | 3.2.1.21 | now:GBF35_11770 | -

Genes: cdf:CD630_08640, cdf:CD630_25090, cdf:CD630_30600, elp:P12B_c3817, csr:Cspa_c24090, cdf:CD630_30910, arf:AR1Y2_1023, tsg:HLK68_05935, rum:CK1_30570, cac:CA_C0423, lack:FLP15_11705, cdf:CD630_08820, cdf:CD630_08830, cbe:Cbei_1772, cdf:CD630_21890, cdc:CD196_1725, bif:N288_07385, cdf:CD630_21880, cpas:Clopa_0496, lali:LA20249_07655, cdf:CD630_31030, cdc:CD196_2357, pdc:CDIF630_03341, cdf:CD630_25100, cdf:CD630_30610, pdc:CDIF630_01005, theu:HPC62_18380, now:GBF35_11770, cdc:CD196_1726, msv:Mesil_0668